One subsystem of AGORA2 Cutibacterium acnes HL072PA1, a genome-scale metabolic model of Cutibacterium acnes HL072PA1, version 2.01: 8 reactions and 12 genes.

1. 2-dehydro-3-deoxy-6-phosphogalactonate aldolase, EC 4.1.2.21
   2-Dehydro-3-deoxy-D-galactonate 6-phosphate <-> Glyceraldehyde 3-phosphate + Pyruvate  (cytosol)
   Genes: HMPREF9572_RS01325 or WP_002517487.1
   MetaNetX MNXR55208

2. 3-Ketolactose galactohydrolase
   3-Ketolactose + H2O <-> 3-Keto-beta-D-galactose + beta D-glucose  (cytosol)
   Genes: WP_002516535.1 or HMPREF9572_RS08500

3. b-galactosidase, EC 3.2.1.23
   H2O + Lactose -> D-Galactose + D-glucose  (cytosol)
   Genes: (WP_002516535.1 or HMPREF9572_RS08500) or (HMPREF9572_RS08500 or WP_002516535.1)
   MetaNetX MNXR93705

4. Galactokinase, EC 2.7.1.6
   ATP + D-Galactose -> ADP + D-galactopyranose 1-phosphate + H+  (cytosol)
   Genes: WP_002515823.1 or HMPREF9572_RS09385 or WP_002518187.1 or HMPREF9572_RS02965
   MetaNetX MNXR32659

5. UDPglucose-Hexose-1-Phosphate Uridylyltransferase, EC 2.7.7.12
   D-galactopyranose 1-phosphate + UDPglucose <-> D-Glucose 1-phosphate + UDP-D-galactose(2-)  (cytosol)
   KEGG R00955; MetaNetX MNXR105090

6. UTP-Glucose-1-Phosphate Uridylyltransferase, EC 2.7.7.9
   D-Glucose 1-phosphate + H+ + UTP <-> Diphosphate + UDPglucose  (cytosol)
   Genes: WP_002516708.1 or HMPREF9572_RS00325
   MetaNetX MNXR69105

7. UDPglucose 4-Epimerase, EC 5.1.3.2
   UDPglucose <-> UDP-D-galactose(2-)  (cytosol)
   Genes: HMPREF9572_RS02330
   KEGG R00291; MetaNetX MNXR105057

8. 1,4-Lactone hydroxyacylhydrolase
   1,4-Lactone + H2O <-> 4-Hydroxyacid + H+  (cytosol)
   Genes: WP_002534223.1

Subsystem: Galactose metabolism